Fatty acid biosynthesis - Methylomonas sp. LL1
KEGG pathway mell00061
Organism: Methylomonas sp. LL1 (Prokaryotes > Bacteria > other Gammaproteobacteria > Methylomonas)
Derived from the reference map by orthology, which does not show that the pathway is active here.
Class: Metabolism > Lipid metabolism

Fatty acid biosynthesis, elongation (module M00083, complete in this genome)
(1) Acetyl-[acyl-carrier protein] + Malonyl-[acyl-carrier protein] => Acetoacetyl-[acp]. Acetyl-[acyl-carrier protein] + Malonyl-[acyl-carrier protein] <=> Acetoacetyl-[acp] + CO2 + Acyl-carrier protein (R04355, EC 2.3.1.179, 2.3.1.41). Catalysed by 3-oxoacyl-[acyl-carrier-protein] synthase I: fabB (IVG45_08130), IVG45_15145, IVG45_19185; 3-oxoacyl-[acyl-carrier-protein] synthase II: IVG45_15160, fabF (IVG45_22050).
(2) Acetoacetyl-[acp] <=> (3R)-3-Hydroxybutanoyl-[acyl-carrier protein]. (3R)-3-Hydroxybutanoyl-[acyl-carrier protein] + NADP+ <=> Acetoacetyl-[acp] + NADPH + H+ (R04533, EC 1.1.1.100). Catalysed by 3-oxoacyl-[acyl-carrier protein] reductase: fabG (IVG45_12580), fabG (IVG45_15155).
(3) (3R)-3-Hydroxybutanoyl-[acyl-carrier protein] <=> But-2-enoyl-[acyl-carrier protein]. (3R)-3-Hydroxybutanoyl-[acyl-carrier protein] <=> But-2-enoyl-[acyl-carrier protein] + H2O (R04428, EC 4.2.1.59). Catalysed by 3-hydroxyacyl-[acyl-carrier protein] dehydratase / trans-2-decenoyl-[acyl-carrier protein] isomerase: fabA (IVG45_08125); 3-hydroxyacyl-[acyl-carrier-protein] dehydratase: fabZ (IVG45_04680).
(4) But-2-enoyl-[acyl-carrier protein] <=> Butyryl-[acp]. Butyryl-[acp] + NAD+ <=> But-2-enoyl-[acyl-carrier protein] + NADH + H+ (R04429, EC 1.3.1.9). Catalysed by enoyl-[acyl-carrier protein] reductase / trans-2-enoyl-CoA reductase (NAD+): IVG45_17905.
(5) Butyryl-[acp] + Malonyl-[acyl-carrier protein] => 3-Oxohexanoyl-[acp]. Butyryl-[acp] + Malonyl-[acyl-carrier protein] <=> 3-Oxohexanoyl-[acp] + CO2 + Acyl-carrier protein (R04952, EC 2.3.1.179, 2.3.1.41). Catalysed by 3-oxoacyl-[acyl-carrier-protein] synthase I: fabB, IVG45_15145, IVG45_19185; 3-oxoacyl-[acyl-carrier-protein] synthase II: IVG45_15160, fabF.
(6) 3-Oxohexanoyl-[acp] <=> (3R)-3-Hydroxyhexanoyl-[acyl-carrier protein]. (3R)-3-Hydroxyhexanoyl-[acyl-carrier protein] + NADP+ <=> 3-Oxohexanoyl-[acp] + NADPH + H+ (R04953, EC 1.1.1.100). Catalysed by 3-oxoacyl-[acyl-carrier protein] reductase: fabG.
(7) (3R)-3-Hydroxyhexanoyl-[acyl-carrier protein] <=> trans-Hex-2-enoyl-[acp]. (3R)-3-Hydroxyhexanoyl-[acyl-carrier protein] <=> trans-Hex-2-enoyl-[acp] + H2O (R04954, EC 4.2.1.59). Catalysed by 3-hydroxyacyl-[acyl-carrier protein] dehydratase / trans-2-decenoyl-[acyl-carrier protein] isomerase: fabA; 3-hydroxyacyl-[acyl-carrier-protein] dehydratase: fabZ.
(8) trans-Hex-2-enoyl-[acp] <=> Hexanoyl-[acp]. Hexanoyl-[acp] + NAD+ <=> trans-Hex-2-enoyl-[acp] + NADH + H+ (R04955, EC 1.3.1.9). Catalysed by enoyl-[acyl-carrier protein] reductase / trans-2-enoyl-CoA reductase (NAD+): IVG45_17905.
(9) Hexanoyl-[acp] + Malonyl-[acyl-carrier protein] => 3-Oxooctanoyl-[acp]. Hexanoyl-[acp] + Malonyl-[acyl-carrier protein] <=> 3-Oxooctanoyl-[acp] + CO2 + Acyl-carrier protein (R04957, EC 2.3.1.179, 2.3.1.41). Catalysed by 3-oxoacyl-[acyl-carrier-protein] synthase I: fabB, IVG45_15145, IVG45_19185; 3-oxoacyl-[acyl-carrier-protein] synthase II: IVG45_15160, fabF.
(10) 3-Oxooctanoyl-[acp] <=> (3R)-3-Hydroxyoctanoyl-[acyl-carrier protein]. (3R)-3-Hydroxyoctanoyl-[acyl-carrier protein] + NADP+ <=> 3-Oxooctanoyl-[acp] + NADPH + H+ (R04536, EC 1.1.1.100). Catalysed by 3-oxoacyl-[acyl-carrier protein] reductase: fabG.
(11) (3R)-3-Hydroxyoctanoyl-[acyl-carrier protein] <=> trans-Oct-2-enoyl-[acp]. (3R)-3-Hydroxyoctanoyl-[acyl-carrier protein] <=> trans-Oct-2-enoyl-[acp] + H2O (R04537, EC 4.2.1.59). Catalysed by 3-hydroxyacyl-[acyl-carrier protein] dehydratase / trans-2-decenoyl-[acyl-carrier protein] isomerase: fabA; 3-hydroxyacyl-[acyl-carrier-protein] dehydratase: fabZ.
(12) trans-Oct-2-enoyl-[acp] <=> Octanoyl-[acp]. Octanoyl-[acp] + NAD+ <=> trans-Oct-2-enoyl-[acp] + NADH + H+ (R04958, EC 1.3.1.9). Catalysed by enoyl-[acyl-carrier protein] reductase / trans-2-enoyl-CoA reductase (NAD+): IVG45_17905.
(13) Octanoyl-[acp] + Malonyl-[acyl-carrier protein] => 3-Oxodecanoyl-[acp]. Octanoyl-[acp] + Malonyl-[acyl-carrier protein] <=> 3-Oxodecanoyl-[acp] + CO2 + Acyl-carrier protein (R04960, EC 2.3.1.179, 2.3.1.41). Catalysed by 3-oxoacyl-[acyl-carrier-protein] synthase I: fabB, IVG45_15145, IVG45_19185; 3-oxoacyl-[acyl-carrier-protein] synthase II: IVG45_15160, fabF.
(14) 3-Oxodecanoyl-[acp] <=> (3R)-3-Hydroxydecanoyl-[acyl-carrier protein]. (3R)-3-Hydroxydecanoyl-[acyl-carrier protein] + NADP+ <=> 3-Oxodecanoyl-[acp] + NADPH (R04534, EC 1.1.1.100). Catalysed by 3-oxoacyl-[acyl-carrier protein] reductase: fabG.
(15) (3R)-3-Hydroxydecanoyl-[acyl-carrier protein] <=> trans-Dec-2-enoyl-[acp]. (3R)-3-Hydroxydecanoyl-[acyl-carrier protein] <=> trans-Dec-2-enoyl-[acp] + H2O (R04535, EC 4.2.1.59). Catalysed by 3-hydroxyacyl-[acyl-carrier protein] dehydratase / trans-2-decenoyl-[acyl-carrier protein] isomerase: fabA; 3-hydroxyacyl-[acyl-carrier-protein] dehydratase: fabZ.
(16) trans-Dec-2-enoyl-[acp] <=> Decanoyl-[acp]. Decanoyl-[acp] + NAD+ <=> trans-Dec-2-enoyl-[acp] + NADH + H+ (R04961, EC 1.3.1.9). Catalysed by enoyl-[acyl-carrier protein] reductase / trans-2-enoyl-CoA reductase (NAD+): IVG45_17905.
(17) Decanoyl-[acp] + Malonyl-[acyl-carrier protein] => 3-Oxododecanoyl-[acp]. Decanoyl-[acp] + Malonyl-[acyl-carrier protein] <=> 3-Oxododecanoyl-[acp] + CO2 + Acyl-carrier protein (R04963, EC 2.3.1.179, 2.3.1.41). Catalysed by 3-oxoacyl-[acyl-carrier-protein] synthase I: fabB, IVG45_15145, IVG45_19185; 3-oxoacyl-[acyl-carrier-protein] synthase II: IVG45_15160, fabF.
(18) 3-Oxododecanoyl-[acp] <=> (3R)-3-Hydroxydodecanoyl-[acyl-carrier protein]. (3R)-3-Hydroxydodecanoyl-[acyl-carrier protein] + NADP+ <=> 3-Oxododecanoyl-[acp] + NADPH + H+ (R04964, EC 1.1.1.100). Catalysed by 3-oxoacyl-[acyl-carrier protein] reductase: fabG.
(19) (3R)-3-Hydroxydodecanoyl-[acyl-carrier protein] <=> trans-Dodec-2-enoyl-[acp]. (3R)-3-Hydroxydodecanoyl-[acyl-carrier protein] <=> trans-Dodec-2-enoyl-[acp] + H2O (R04965, EC 4.2.1.59). Catalysed by 3-hydroxyacyl-[acyl-carrier protein] dehydratase / trans-2-decenoyl-[acyl-carrier protein] isomerase: fabA; 3-hydroxyacyl-[acyl-carrier-protein] dehydratase: fabZ.
(20) trans-Dodec-2-enoyl-[acp] <=> Dodecanoyl-[acyl-carrier protein]. Dodecanoyl-[acyl-carrier protein] + NAD+ <=> trans-Dodec-2-enoyl-[acp] + NADH + H+ (R04724, EC 1.3.1.9). Catalysed by enoyl-[acyl-carrier protein] reductase / trans-2-enoyl-CoA reductase (NAD+): IVG45_17905.
(21) Dodecanoyl-[acyl-carrier protein] + Malonyl-[acyl-carrier protein] => 3-Oxotetradecanoyl-[acp]. Dodecanoyl-[acyl-carrier protein] + Malonyl-[acyl-carrier protein] <=> 3-Oxotetradecanoyl-[acp] + CO2 + Acyl-carrier protein (R04726, EC 2.3.1.179, 2.3.1.41). Catalysed by 3-oxoacyl-[acyl-carrier-protein] synthase I: fabB, IVG45_15145, IVG45_19185; 3-oxoacyl-[acyl-carrier-protein] synthase II: IVG45_15160, fabF.
(22) 3-Oxotetradecanoyl-[acp] <=> (3R)-3-Hydroxytetradecanoyl-[acyl-carrier protein]. (3R)-3-Hydroxytetradecanoyl-[acyl-carrier protein] + NADP+ <=> 3-Oxotetradecanoyl-[acp] + NADPH + H+ (R04566, EC 1.1.1.100). Catalysed by 3-oxoacyl-[acyl-carrier protein] reductase: fabG.
(23) (3R)-3-Hydroxytetradecanoyl-[acyl-carrier protein] <=> trans-Tetradec-2-enoyl-[acp]. (3R)-3-Hydroxytetradecanoyl-[acyl-carrier protein] <=> trans-Tetradec-2-enoyl-[acp] + H2O (R04568, EC 4.2.1.59). Catalysed by 3-hydroxyacyl-[acyl-carrier protein] dehydratase / trans-2-decenoyl-[acyl-carrier protein] isomerase: fabA; 3-hydroxyacyl-[acyl-carrier-protein] dehydratase: fabZ.
(24) trans-Tetradec-2-enoyl-[acp] <=> Tetradecanoyl-[acp]. Tetradecanoyl-[acp] + NAD+ <=> trans-Tetradec-2-enoyl-[acp] + NADH + H+ (R04966, EC 1.3.1.9). Catalysed by enoyl-[acyl-carrier protein] reductase / trans-2-enoyl-CoA reductase (NAD+): IVG45_17905.
(25) Tetradecanoyl-[acp] + Malonyl-[acyl-carrier protein] => 3-Oxohexadecanoyl-[acp]. Tetradecanoyl-[acp] + Malonyl-[acyl-carrier protein] <=> 3-Oxohexadecanoyl-[acp] + CO2 + Acyl-carrier protein (R04968, EC 2.3.1.179, 2.3.1.41). Catalysed by 3-oxoacyl-[acyl-carrier-protein] synthase I: fabB, IVG45_15145, IVG45_19185; 3-oxoacyl-[acyl-carrier-protein] synthase II: IVG45_15160, fabF.
(26) 3-Oxohexadecanoyl-[acp] <=> (3R)-3-Hydroxypalmitoyl-[acyl-carrier protein]. (3R)-3-Hydroxypalmitoyl-[acyl-carrier protein] + NADP+ <=> 3-Oxohexadecanoyl-[acp] + NADPH + H+ (R04543, EC 1.1.1.100). Catalysed by 3-oxoacyl-[acyl-carrier protein] reductase: fabG.
(27) (3R)-3-Hydroxypalmitoyl-[acyl-carrier protein] <=> trans-Hexadec-2-enoyl-[acp]. (3R)-3-Hydroxypalmitoyl-[acyl-carrier protein] <=> trans-Hexadec-2-enoyl-[acp] + H2O (R04544, EC 4.2.1.59). Catalysed by 3-hydroxyacyl-[acyl-carrier protein] dehydratase / trans-2-decenoyl-[acyl-carrier protein] isomerase: fabA; 3-hydroxyacyl-[acyl-carrier-protein] dehydratase: fabZ.
(28) trans-Hexadec-2-enoyl-[acp] <=> Hexadecanoyl-[acp]. Hexadecanoyl-[acp] + NAD+ <=> trans-Hexadec-2-enoyl-[acp] + NADH + H+ (R04969, EC 1.3.1.9). Catalysed by enoyl-[acyl-carrier protein] reductase / trans-2-enoyl-CoA reductase (NAD+): IVG45_17905.

Fatty acid biosynthesis, initiation (module M00082, complete in this genome)
(1) Acetyl-CoA <=> Malonyl-CoA. ATP + Acetyl-CoA + HCO3- <=> ADP + Orthophosphate + Malonyl-CoA (R00742, EC 6.4.1.2). Catalysed by acetyl-CoA carboxylase, biotin carboxylase subunit: accC (IVG45_13845); acetyl-CoA carboxylase carboxyl transferase subunit alpha: accA (IVG45_11450); acetyl-CoA carboxylase carboxyl transferase subunit beta: IVG45_02455; acetyl-CoA carboxylase biotin carboxyl carrier protein: IVG45_13850.
(2) Malonyl-CoA => Malonyl-[acyl-carrier protein]. Malonyl-CoA + Acyl-carrier protein <=> CoA + Malonyl-[acyl-carrier protein] (R01626, EC 2.3.1.39). Catalysed by [acyl-carrier-protein] S-malonyltransferase: fabD (IVG45_12585).
(3) From the substrate of step 1: Acetyl-CoA => Acetyl-[acyl-carrier protein]. Reaction R01624. No gene is listed for this step.
(4) Acetyl-[acyl-carrier protein] + Malonyl-[acyl-carrier protein] => Acetoacetyl-[acp]. Reaction R04355 (fabB, IVG45_15145, IVG45_19185, IVG45_15160, fabF), as in step 1 of module M00083.
- Alternative to steps 3-4: Acetyl-CoA + Malonyl-[acyl-carrier protein] => Acetoacetyl-[acp]. Acetyl-CoA + Malonyl-[acyl-carrier protein] <=> Acetoacetyl-[acp] + CoA + CO2 (R10707, EC 2.3.1.180). Catalysed by 3-oxoacyl-[acyl-carrier-protein] synthase III: IVG45_12590.

Further reactions
- Acyl-[acyl-carrier protein] + Malonyl-[acyl-carrier protein] => 3-Oxoacyl-[acyl-carrier protein]. Acyl-[acyl-carrier protein] + Malonyl-[acyl-carrier protein] <=> 3-Oxoacyl-[acyl-carrier protein] + CO2 + Acyl-carrier protein (R02768, EC 2.3.1.179, 2.3.1.41). Catalysed by 3-oxoacyl-[acyl-carrier-protein] synthase I: fabB, IVG45_15145, IVG45_19185; 3-oxoacyl-[acyl-carrier-protein] synthase II: IVG45_15160, fabF.
- 3-Oxoacyl-[acyl-carrier protein] <=> (3R)-3-Hydroxyacyl-[acyl-carrier protein]. (3R)-3-Hydroxyacyl-[acyl-carrier protein] + NADP+ <=> 3-Oxoacyl-[acyl-carrier protein] + NADPH + H+ (R02767, EC 1.1.1.100). Catalysed by 3-oxoacyl-[acyl-carrier protein] reductase: fabG.
- (3R)-3-Hydroxyacyl-[acyl-carrier protein] <=> trans-2,3-Dehydroacyl-[acyl-carrier protein]. (3R)-3-Hydroxyacyl-[acyl-carrier protein] <=> trans-2,3-Dehydroacyl-[acyl-carrier protein] + H2O (R10208, EC 4.2.1.59). Catalysed by 3-hydroxyacyl-[acyl-carrier protein] dehydratase / trans-2-decenoyl-[acyl-carrier protein] isomerase: fabA; 3-hydroxyacyl-[acyl-carrier-protein] dehydratase: fabZ.
- trans-2,3-Dehydroacyl-[acyl-carrier protein] <=> Acyl-[acyl-carrier protein]. Acyl-[acyl-carrier protein] + NAD+ <=> trans-2,3-Dehydroacyl-[acyl-carrier protein] + NADH + H+ (R01403, EC 1.3.1.9). Catalysed by enoyl-[acyl-carrier protein] reductase / trans-2-enoyl-CoA reductase (NAD+): IVG45_17905.
- Hexadecanoyl-[acp] + Malonyl-[acyl-carrier protein] => 3-Oxostearoyl-[acp]. Hexadecanoyl-[acp] + Malonyl-[acyl-carrier protein] <=> 3-Oxostearoyl-[acp] + Acyl-carrier protein + CO2 (R07762, EC 2.3.1.179, 2.3.1.41). Catalysed by 3-oxoacyl-[acyl-carrier-protein] synthase I: fabB, IVG45_15145, IVG45_19185; 3-oxoacyl-[acyl-carrier-protein] synthase II: IVG45_15160, fabF.
- 3-Oxostearoyl-[acp] <=> (3R)-3-Hydroxyoctadecanoyl-[acyl-carrier protein]. 3-Oxostearoyl-[acp] + NADPH + H+ <=> (3R)-3-Hydroxyoctadecanoyl-[acyl-carrier protein] + NADP+ (R07763, EC 1.1.1.100). Catalysed by 3-oxoacyl-[acyl-carrier protein] reductase: fabG.
- (3R)-3-Hydroxyoctadecanoyl-[acyl-carrier protein] <=> (2E)-Octadecenoyl-[acp]. (3R)-3-Hydroxyoctadecanoyl-[acyl-carrier protein] <=> (2E)-Octadecenoyl-[acp] + H2O (R07764, EC 2.3.1.-, 4.2.1.-). Catalysed by 3-hydroxyacyl-[acyl-carrier-protein] dehydratase: fabZ.
- trans-Dec-2-enoyl-[acp] <=> cis-Dec-3-enoyl-[acp] (R07639, EC 5.3.3.14). Catalysed by 3-hydroxyacyl-[acyl-carrier protein] dehydratase / trans-2-decenoyl-[acyl-carrier protein] isomerase: fabA.

Other genes on the map
- IVG45_04465: acyl carrier protein [K02078]
- IVG45_15175: acyl carrier protein [K02078]
- IVG45_19205: acyl carrier protein [K02078]
- acpP (IVG45_22045): acyl carrier protein [K02078]

Modules complete in this genome
- Fatty acid biosynthesis, initiation (M00082)
- Fatty acid biosynthesis, elongation (M00083)
